One subsystem of AGORA2 Escherichia coli DEC9E, a genome-scale metabolic model of Escherichia coli DEC9E, version 2.01: 20 reactions and 42 genes.

1. 2-Hydroxy-3-oxoadipate glyoxylate-lyase (carboxylating)
   2-Hydroxy-3-oxoadipate + CO2 ⇌ 2-Oxoglutarate + glyoxylate + H+  (cytosol)
   Genes: BE89_RS11700 or WP_001341573.1

2. glyoxalate carboligase, EC 4.1.1.47
   2 glyoxylate + H+ → 2-Hydroxy-3-oxopropanoate + CO2  (cytosol)
   Genes: WP_001430677.1 or BE89_RS22180

3. hydroxypyruvate isomerase, EC 5.3.1.22
   3-hydroxypyruvate ⇌ 2-Hydroxy-3-oxopropanoate  (cytosol)
   Genes: BE89_RS22175 or WP_000943558.1 or BE89_RS09045

4. tartronate semialdehyde reductase irreversible
   2-Hydroxy-3-oxopropanoate + H+ + NADH → D-glycerate + NAD+  (cytosol)
   Genes: (WP_001303675.1 or BE89_RS22170 or WP_000765839.1 or BE89_RS06515) or (WP_000765839.1 or BE89_RS06515 or BE89_RS22170 or WP_001303675.1)

5. Glycerate Kinase, EC 2.7.1.165, 2.7.1.31
   ATP + D-glycerate → D-Glycerate 2-phosphate + ADP + H+  (cytosol)
   Genes: WP_000789751.1 or BE89_RS15255 or BE89_RS10725

6. tartronate semialdehyde reductase, NADP, EC 1.1.1.60
   2-Hydroxy-3-oxopropanoate + H+ + NADPH ⇌ D-glycerate + NADP+  (cytosol)
   Genes: (WP_000765839.1 or BE89_RS06515 or WP_001303675.1 or BE89_RS22170) or (WP_001303675.1 or BE89_RS22170 or WP_000765839.1 or BE89_RS06515)

7. Glyoxylate Oxidase
   glyoxylate + H2O + NAD+ → 2 H+ + NADH + oxalate(2-)  (cytosol)
   Genes: WP_001075711.1 or WP_001429211.1 or WP_001429390.1 or WP_000115944.1

8. Glyoxylate synthase, reversible, EC 2.3.3.9
   CoA + H+ + L-malate ⇌ Acetyl-CoA + glyoxylate + H2O  (cytosol)
   Genes: 868179.3.1479_44.peg or 868179.3.3972_45.peg

9. Formate Dehydrogenase, EC 1.2.1.2
   Formate + NAD+ → CO2 + NADH  (cytosol)
   Genes: BE89_RS16240 or (BE89_RS16255 or BE89_RS16250) or BE89_RS16245 or BE89_RS16115 or (BE89_RS04365 or BE89_RS04370) or BE89_RS04355 or BE89_RS04360 or BE89_RS04375

10. Glycolaldehyde dehydrogenase, EC 1.2.1.21
   glycolaldehyde + H2O + NAD+ ⇌ glycolate + 2 H+ + NADH  (cytosol)
   Genes: BE89_RS16495

11. Glycolate oxidase, EC 1.1.3.15
   glycolate + O2 → glyoxylate + Hydrogen peroxide  (cytosol)
   Genes: BE89_RS07305 and unknown gene

12. Glycolate oxidase, EC 1.1.3.15
   glycolate + Ubiquinone-8 → glyoxylate + Ubiquinol-8  (cytosol)
   Genes: BE89_RS07310 and BE89_RS07305 and BE89_RS07315

13. Glycolate oxidase, EC 1.1.3.15
   glycolate + Menaquinone 8 → glyoxylate + Menaquinol 8  (cytosol)
   Genes: BE89_RS07305 and BE89_RS07310 and BE89_RS07315

14. Glycolate oxidase, EC 1.1.3.15
   2-Demethylmenaquinone 8 + glycolate → 2-Demethylmenaquinol 8 + glyoxylate  (cytosol)
   Genes: BE89_RS07305 and BE89_RS07310 and BE89_RS07315

15. lacaldehyde reductase (S-propane-1,2-diol forming), EC 1.1.1.77
   H+ + (S)-lactaldehyde + NADH ⇌ (S)-propane-1,2-diol + NAD+  (cytosol)
   Genes: (WP_000009269.1 or WP_000013588.1 or BE89_RS08715) or (WP_000009269.1 or BE89_RS08715 or WP_000013588.1)

16. Phosphoglycolate Phosphatase, EC 3.1.3.18
   2-phosphonatoglycolate(3-) + H2O → glycolate + phosphate  (cytosol)
   Genes: WP_001031729.1 or BE89_RS05275

17. (R,R)-tartrate carboxy-lyase (D-glycerate-forming), irreversible
   H+ + L-tartrate → CO2 + D-glycerate  (cytosol)
   Genes: BE89_RS14250 and BE89_RS14250

18. L(+)-tartrate dehydratase, EC 4.2.1.32
   L-tartrate → H2O + Oxaloacetate  (cytosol)
   Genes: BE89_RS06895 or BE89_RS06900

19. tartrate dehydrogenase, EC 1.1.1.93
   NAD+ + L-tartrate ⇌ H+ + NADH + Oxaloglycolate  (cytosol)
   Genes: (BE89_RS14250 and BE89_RS14250) or BE89_RS14250

20. meso-Tartaric acid:NAD+ oxidoreductase, EC 1.1.1.93
   NAD+ + meso-Tartrate ⇌ H+ + NADH + Oxaloglycolate  (cytosol)
   Genes: (BE89_RS14250 and BE89_RS14250) or BE89_RS14250

Subsystem: Glyoxylate and dicarboxylate metabolism